A KEGG organism pathway
Organism: Paenibacillus naphthalenovorans (Prokaryotes > Bacteria > Bacilli > Paenibacillus) (part 3 of 3)
Genes are placed on KEGG's reference pathway by orthology. The organism may not use every step.

## Further reactions
- Phosphatidylserine <=> Phosphatidylethanolamine. Phosphatidylserine <=> Phosphatidylethanolamine + CO2 (R02055, EC 4.1.1.65). Catalysed by phosphatidylserine decarboxylase: IJ22_29760.
- Phosphatidate <=> CDP-diacylglycerol. CTP + Phosphatidate <=> Diphosphate + CDP-diacylglycerol (R01799, EC 2.7.7.41). Catalysed by phosphatidate cytidylyltransferase: IJ22_12940.
- Phosphatidate <=> 1-Acyl-sn-glycerol 3-phosphate. Phosphatidate + CoA <=> 1-Acyl-sn-glycerol 3-phosphate + Acyl-CoA (R02241, EC 2.3.1.51). Catalysed by 1-acyl-sn-glycerol-3-phosphate acyltransferase: IJ22_23310.
- 1,2-Diacyl-sn-glycerol <=> Phosphatidate. ATP + 1,2-Diacyl-sn-glycerol <=> ADP + Phosphatidate (R02240, EC 2.7.1.107). Catalysed by diacylglycerol kinase (ATP): IJ22_09320; diacylglycerol kinase (ATP): IJ22_50910.
- ADP <=> ATP. ATP + NDP <=> ADP + Nucleoside triphosphate (R00331, EC 2.7.4.6). Catalysed by nucleoside-diphosphate kinase: IJ22_25410.
- L-Ornithine <=> L-Glutamate 5-semialdehyde. L-Ornithine + 2-Oxoglutarate <=> L-Glutamate 5-semialdehyde + L-Glutamate (R00667, EC 2.6.1.13). Catalysed by ornithine--oxo-acid transaminase: IJ22_10980.
- L-Glutamate 5-semialdehyde <=> L-Glutamyl 5-phosphate. L-Glutamate 5-semialdehyde + Orthophosphate + NADP+ <=> L-Glutamyl 5-phosphate + NADPH + H+ (R03313, EC 1.2.1.41). Catalysed by glutamate-5-semialdehyde dehydrogenase: IJ22_10300.
- N-Acetyl-L-glutamate 5-semialdehyde <=> N-Acetyl-L-glutamate 5-phosphate. N-Acetyl-L-glutamate 5-semialdehyde + Orthophosphate + NADP+ <=> N-Acetyl-L-glutamate 5-phosphate + NADPH + H+ (R03443, EC 1.2.1.38). Catalysed by N-acetyl-gamma-glutamyl-phosphate reductase: IJ22_41620.
- N-Methylputrescine <=> 1-Methylpyrrolinium. N-Methylputrescine + Oxygen + H+ <=> 1-Methylpyrrolinium + Hydrogen peroxide + Ammonia (R04027, EC 1.4.3.21). Catalysed by primary-amine oxidase: IJ22_08160.
- S-Adenosylmethioninamine + Putrescine <=> Spermidine. S-Adenosylmethioninamine + Putrescine <=> 5'-Methylthioadenosine + Spermidine (R01920, EC 2.5.1.16). Catalysed by spermidine synthase: IJ22_44610.
- sn-Glycerol 3-phosphate <=> Glycerone phosphate. sn-Glycerol 3-phosphate + NAD+ <=> Glycerone phosphate + NADH + H+ (R00842, EC 1.1.1.94). Catalysed by glycerol-3-phosphate dehydrogenase (NAD(P)+): IJ22_23230.
- sn-Glycerol 3-phosphate <=> Glycerone phosphate. sn-Glycerol 3-phosphate + NADP+ <=> Glycerone phosphate + NADPH + H+ (R00844, EC 1.1.1.94). Catalysed by glycerol-3-phosphate dehydrogenase (NAD(P)+): IJ22_23230.
- sn-Glycerol 3-phosphate <=> Glycerone phosphate. sn-Glycerol 3-phosphate + FAD <=> Glycerone phosphate + FADH2 (R00848, EC 1.1.5.3). Catalysed by glycerol-3-phosphate dehydrogenase: IJ22_37680, IJ22_49690.
- sn-Glycerol 3-phosphate <=> 1-Acyl-sn-glycerol 3-phosphate. Acyl phosphate + sn-Glycerol 3-phosphate <=> 1-Acyl-sn-glycerol 3-phosphate + Orthophosphate (R12241, EC 2.3.1.275). Catalysed by acyl phosphate:glycerol-3-phosphate acyltransferase: IJ22_23240.
- D-Ribulose 5-phosphate <=> D-Xylulose 5-phosphate (R01529, EC 5.1.3.1). Catalysed by ribulose-phosphate 3-epimerase: IJ22_11870.
- 2-Polyprenyl-6-methoxy-1,4-benzoquinone <=> 2-Polyprenyl-3-methyl-6-methoxy-1,4-benzoquinone. 2-Polyprenyl-6-methoxy-1,4-benzoquinone + S-Adenosyl-L-methionine <=> 2-Polyprenyl-3-methyl-6-methoxy-1,4-benzoquinone + S-Adenosyl-L-homocysteine (R08774). Catalysed by demethylmenaquinone methyltransferase / 2-methoxy-6-polyprenyl-1,4-benzoquinol methylase: IJ22_23040.
- D-Fructose 6-phosphate <=> D-Fructose 1,6-bisphosphate. ATP + D-Fructose 6-phosphate <=> ADP + D-Fructose 1,6-bisphosphate (R00756, EC 2.7.1.11). Catalysed by 6-phosphofructokinase 1: IJ22_06140.
- D-Fructose 1,6-bisphosphate <=> Glycerone phosphate + D-Glyceraldehyde 3-phosphate (R01068, EC 4.1.2.13). Catalysed by fructose-bisphosphate aldolase, class II: IJ22_44690.
- D-Glyceraldehyde 3-phosphate <=> Glycerone phosphate (R01015, EC 5.3.1.1). Catalysed by triosephosphate isomerase (TIM): IJ22_40650.
- D-Glyceraldehyde 3-phosphate <=> 3-Phospho-D-glyceroyl phosphate. D-Glyceraldehyde 3-phosphate + Orthophosphate + NAD+ <=> 3-Phospho-D-glyceroyl phosphate + NADH + H+ (R01061, EC 1.2.1.12, 1.2.1.59). Catalysed by glyceraldehyde 3-phosphate dehydrogenase (phosphorylating): IJ22_40670; glyceraldehyde-3-phosphate dehydrogenase (NAD(P)+) (phosphorylating): IJ22_50860.
- D-Glyceraldehyde 3-phosphate <=> 3-Phospho-D-glyceroyl phosphate. D-Glyceraldehyde 3-phosphate + Orthophosphate + NADP+ <=> 3-Phospho-D-glyceroyl phosphate + NADPH + H+ (R01063, EC 1.2.1.59). Catalysed by glyceraldehyde-3-phosphate dehydrogenase (NAD(P)+) (phosphorylating): IJ22_50860.
- D-Glyceraldehyde 3-phosphate + D-Fructose 6-phosphate <=> D-Erythrose 4-phosphate + D-Xylulose 5-phosphate. D-Fructose 6-phosphate + D-Glyceraldehyde 3-phosphate <=> D-Erythrose 4-phosphate + D-Xylulose 5-phosphate (R01067, EC 2.2.1.1). Catalysed by transketolase: IJ22_37970.
- D-Glyceraldehyde 3-phosphate + Sedoheptulose 7-phosphate <=> D-Xylulose 5-phosphate + D-Ribose 5-phosphate. Sedoheptulose 7-phosphate + D-Glyceraldehyde 3-phosphate <=> D-Ribose 5-phosphate + D-Xylulose 5-phosphate (R01641, EC 2.2.1.1). Catalysed by transketolase: IJ22_37970.
- D-Ribose 5-phosphate <=> 5-Phospho-alpha-D-ribose 1-diphosphate. ATP + D-Ribose 5-phosphate <=> AMP + 5-Phospho-alpha-D-ribose 1-diphosphate (R01049, EC 2.7.6.1). Catalysed by ribose-phosphate pyrophosphokinase: IJ22_40790.
- D-Ribose 5-phosphate <=> D-Ribulose 5-phosphate (R01056, EC 5.3.1.6). Catalysed by ribose 5-phosphate isomerase A: IJ22_06800; ribose 5-phosphate isomerase B: IJ22_03880.
- D-Glyceraldehyde 3-phosphate + Sedoheptulose 7-phosphate <=> D-Erythrose 4-phosphate + D-Fructose 6-phosphate. Sedoheptulose 7-phosphate + D-Glyceraldehyde 3-phosphate <=> D-Erythrose 4-phosphate + D-Fructose 6-phosphate (R08575, EC 2.2.1.2). Catalysed by transaldolase: IJ22_06260.
- D-Fructose 6-phosphate <=> D-Fructose 1,6-bisphosphate. D-Fructose 1,6-bisphosphate + H2O <=> D-Fructose 6-phosphate + Orthophosphate (R00762, EC 3.1.3.11). Catalysed by fructose-1,6-bisphosphatase II: IJ22_34500.
- L-2-Aminoadipate <=> 2-Oxoadipate. L-2-Aminoadipate + 2-Oxoglutarate <=> 2-Oxoadipate + L-Glutamate (R01939, EC 2.6.1.39). Catalysed by 2-aminoadipate transaminase: IJ22_37290.
- 2-Oxoadipate <=> Glutaryl-CoA. 2-Oxoadipate + CoA + NAD+ <=> Glutaryl-CoA + CO2 + NADH + H+ (R01933, EC 1.2.1.-). Catalysed by dihydrolipoyl dehydrogenase: IJ22_24000, IJ22_26490, IJ22_27040, IJ22_27650, IJ22_36220.
- Indole <=> L-Tryptophan. L-Serine + Indole <=> L-Tryptophan + H2O (R00674, EC 4.2.1.20). Catalysed by tryptophan synthase alpha chain: IJ22_22880; tryptophan synthase beta chain: IJ22_22890.
- S-Adenosyl-L-methionine <=> S-Adenosylmethioninamine. S-Adenosyl-L-methionine + H+ <=> S-Adenosylmethioninamine + CO2 (R00178, EC 4.1.1.50). Catalysed by S-adenosylmethionine decarboxylase: IJ22_28950, IJ22_51660.
- 2,3,4,5-Tetrahydrodipicolinate <=> N-Acetyl-L-2-amino-6-oxopimelate. 2,3,4,5-Tetrahydrodipicolinate + Acetyl-CoA + H2O <=> N-Acetyl-L-2-amino-6-oxopimelate + CoA (R04364, EC 2.3.1.89). Catalysed by tetrahydrodipicolinate N-acetyltransferase: IJ22_10140.
- L-Arginine <=> Urea + L-Ornithine. L-Arginine + H2O <=> L-Ornithine + Urea (R00551, EC 3.5.3.1). Catalysed by arginase: IJ22_10990.
- L-Arginine <=> Agmatine. L-Arginine <=> Agmatine + CO2 (R00566, EC 4.1.1.19). Catalysed by arginine decarboxylase: IJ22_11080.
- Agmatine <=> Putrescine. Agmatine + H2O <=> Putrescine + Urea (R01157, EC 3.5.3.11). Catalysed by agmatinase: IJ22_44620.
- Prephenate <=> 3-(4-Hydroxyphenyl)pyruvate. Prephenate + NAD+ <=> 3-(4-Hydroxyphenyl)pyruvate + CO2 + NADH + H+ (R01728, EC 1.3.1.12). Catalysed by prephenate dehydrogenase: IJ22_22860.
- Isocitrate <=> Oxalosuccinate. Isocitrate + NADP+ <=> Oxalosuccinate + NADPH + H+ (R01899, EC 1.1.1.42). Catalysed by isocitrate dehydrogenase: IJ22_04810.
- Oxalosuccinate <=> 2-Oxoglutarate. Oxalosuccinate <=> 2-Oxoglutarate + CO2 (R00268, EC 1.1.1.42). Catalysed by isocitrate dehydrogenase: IJ22_04810.
- (S)-Malate <=> Oxaloacetate. (S)-Malate + Quinone <=> Oxaloacetate + Hydroquinone (R00361, EC 1.1.5.4). Catalysed by malate dehydrogenase (quinone): IJ22_46840.
- (S)-Malate <=> Fumarate. (S)-Malate <=> Fumarate + H2O (R01082, EC 4.2.1.2). Catalysed by fumarate hydratase, class I: IJ22_04870; fumarate hydratase subunit alpha: IJ22_00490; fumarate hydratase subunit beta: IJ22_00500; fumarate hydratase, class II: IJ22_20050.
- D-Glucose 1-phosphate <=> alpha-D-Glucose 6-phosphate (R00959, EC 5.4.2.2). Catalysed by phosphoglucomutase: IJ22_42060; phosphomannomutase / phosphoglucomutase: IJ22_48990.
- alpha-D-Glucose 6-phosphate <=> beta-D-Glucose 6-phosphate (R02739, EC 5.3.1.9). Catalysed by glucose-6-phosphate isomerase: IJ22_37950.
- beta-D-Glucose 6-phosphate <=> D-Glucono-1,5-lactone 6-phosphate. beta-D-Glucose 6-phosphate + NADP+ <=> D-Glucono-1,5-lactone 6-phosphate + NADPH + H+ (R02736, EC 1.1.1.363, 1.1.1.49). Catalysed by glucose-6-phosphate 1-dehydrogenase: IJ22_02550, IJ22_34250.
- D-Glucono-1,5-lactone 6-phosphate <=> 6-Phospho-D-gluconate. D-Glucono-1,5-lactone 6-phosphate + H2O <=> 6-Phospho-D-gluconate (R02035, EC 3.1.1.31). Catalysed by 6-phosphogluconolactonase: IJ22_51590.
- 6-Phospho-D-gluconate <=> D-Ribulose 5-phosphate. 6-Phospho-D-gluconate + NADP+ <=> D-Ribulose 5-phosphate + CO2 + NADPH + H+ (R01528, EC 1.1.1.44). Catalysed by 6-phosphogluconate dehydrogenase: IJ22_02560, IJ22_11260.
- 6-Phospho-D-gluconate <=> D-Ribulose 5-phosphate. 6-Phospho-D-gluconate + NAD+ <=> D-Ribulose 5-phosphate + CO2 + NADH + H+ (R10221, EC 1.1.1.343). Catalysed by 6-phosphogluconate dehydrogenase: IJ22_02560, IJ22_11260.
- beta-D-Glucose 6-phosphate <=> D-Glucono-1,5-lactone 6-phosphate. beta-D-Glucose 6-phosphate + NAD+ <=> D-Glucono-1,5-lactone 6-phosphate + NADH + H+ (R10907, EC 1.1.1.363). Catalysed by glucose-6-phosphate 1-dehydrogenase: IJ22_02550, IJ22_34250.
- alpha-D-Glucose 6-phosphate <=> beta-D-Fructose 6-phosphate (R02740, EC 5.3.1.9). Catalysed by glucose-6-phosphate isomerase: IJ22_37950.
- alpha-D-Glucose 6-phosphate <=> D-Fructose 6-phosphate (R13199, EC 5.3.1.9). Catalysed by glucose-6-phosphate isomerase: IJ22_37950.
- D-Glucose 1-phosphate <=> D-Glucose 6-phosphate (R08639, EC 5.4.2.2). Catalysed by phosphoglucomutase: IJ22_42060; phosphomannomutase / phosphoglucomutase: IJ22_48990.
- D-Glucose 6-phosphate <=> D-Glucose. ATP + D-Glucose <=> ADP + D-Glucose 6-phosphate (R00299, EC 2.7.1.2). Catalysed by glucokinase: IJ22_40760.
- D-Gluconic acid <=> 6-Phospho-D-gluconate. ATP + D-Gluconic acid <=> ADP + 6-Phospho-D-gluconate (R01737, EC 2.7.1.12). Catalysed by gluconokinase: IJ22_11240, IJ22_26730.
- D-Glucose 6-phosphate <=> D-Fructose 6-phosphate (R00771, EC 5.3.1.9). Catalysed by glucose-6-phosphate isomerase: IJ22_37950.
- 1D-myo-Inositol 3-phosphate <=> myo-Inositol. 1D-myo-Inositol 3-phosphate + H2O <=> myo-Inositol + Orthophosphate (R01187, EC 3.1.3.25). Catalysed by myo-inositol-1(or 4)-monophosphatase: IJ22_14780, IJ22_38960.
- Starch <=> D-Glucose 1-phosphate. Starch + Orthophosphate <=> Amylose + D-Glucose 1-phosphate (R02111, EC 2.4.1.1). Catalysed by glycogen phosphorylase: IJ22_01090.
- L-Homoserine <=> O-Succinyl-L-homoserine. Succinyl-CoA + L-Homoserine <=> CoA + O-Succinyl-L-homoserine (R01777, EC 2.3.1.46). Catalysed by homoserine O-succinyltransferase/O-acetyltransferase: IJ22_31030.
- O-Succinyl-L-homoserine <=> Succinate + L-Cystathionine. O-Succinyl-L-homoserine + L-Cysteine <=> L-Cystathionine + Succinate (R03260, EC 2.5.1.48). Catalysed by cystathionine gamma-synthase: IJ22_31020.
- Succinate <=> Succinyl-CoA. ATP + Succinate + CoA <=> ADP + Orthophosphate + Succinyl-CoA (R00405, EC 6.2.1.5). Catalysed by succinyl-CoA synthetase alpha subunit: IJ22_12450; succinyl-CoA synthetase beta subunit: IJ22_12440.
- Succinate <=> Fumarate. Quinone + Succinate <=> Hydroquinone + Fumarate (R02164, EC 1.3.5.1). Catalysed by succinate dehydrogenase flavoprotein subunit: IJ22_30800; succinate dehydrogenase iron-sulfur subunit: IJ22_30790; succinate dehydrogenase cytochrome b subunit: IJ22_30810.
- Succinate <=> Succinyl-CoA. Succinyl-CoA + Acetate <=> Acetyl-CoA + Succinate (R10343, EC 2.8.3.18). Catalysed by succinyl-CoA:acetate CoA-transferase: IJ22_39920.
- Succinate <=> Fumarate. Fumarate + Coenzyme M + Coenzyme B <=> Succinate + Coenzyme M 7-mercaptoheptanoylthreonine-phosphate heterodisulfide (R10660, EC 1.3.4.1). Catalysed by fumarate reductase (CoM/CoB) subunit A: IJ22_25670, IJ22_47240.
- L-Threonine <=> 2-Oxobutanoate. L-Threonine <=> 2-Oxobutanoate + Ammonia (R00996, EC 4.3.1.19). Catalysed by threonine dehydratase: IJ22_30450.
- Fe-coproporphyrin III <=> Coproporphyrin III. Fe-coproporphyrin III + 2 H+ <=> Coproporphyrin III + Fe2+ (R11329, EC 4.99.1.9). Catalysed by protoporphyrin/coproporphyrin ferrochelatase: IJ22_24610, IJ22_28870.
- Aminofructose 6-phosphate <=> Iminoerythrose 4-phosphate. Aminofructose 6-phosphate + D-Ribose 5-phosphate <=> Iminoerythrose 4-phosphate + Sedoheptulose 7-phosphate (R06590, EC 2.2.1.1). Catalysed by transketolase: IJ22_37970.
- Cadaverine <=> 5-Aminopentanal. Cadaverine + H2O + Oxygen <=> 5-Aminopentanal + Ammonia + Hydrogen peroxide (R06740, EC 1.4.3.21). Catalysed by primary-amine oxidase: IJ22_08160.
- AMP <=> ADP. ATP + AMP <=> 2 ADP (R00127, EC 2.7.4.3). Catalysed by adenylate kinase: IJ22_46040.
- IMP <=> 1-(5'-Phosphoribosyl)-5-formamido-4-imidazolecarboxamide. IMP + H2O <=> 1-(5'-Phosphoribosyl)-5-formamido-4-imidazolecarboxamide (R01127, EC 3.5.4.10). Catalysed by phosphoribosylaminoimidazolecarboxamide formyltransferase / IMP cyclohydrolase: IJ22_50630; IMP cyclohydrolase: IJ22_50640.
- IMP <=> Xanthosine 5'-phosphate. IMP + NAD+ + H2O <=> Xanthosine 5'-phosphate + NADH + H+ (R01130, EC 1.1.1.205). Catalysed by IMP dehydrogenase: IJ22_42720.
- Xanthosine 5'-phosphate <=> Xanthine. Xanthosine 5'-phosphate + Diphosphate <=> Xanthine + 5-Phospho-alpha-D-ribose 1-diphosphate (R02142, EC 2.4.2.22, 2.4.2.8). Catalysed by hypoxanthine phosphoribosyltransferase: IJ22_45300; xanthine phosphoribosyltransferase: IJ22_06780, IJ22_29880.
- Xanthosine 5'-phosphate <=> Xanthosine. Xanthosine 5'-phosphate + H2O <=> Xanthosine + Orthophosphate (R02719, EC 3.1.3.5). Catalysed by 5'-nucleotidase: IJ22_20150.
- Xanthosine <=> Xanthine. Xanthosine + Orthophosphate <=> Xanthine + alpha-D-Ribose 1-phosphate (R02297, EC 2.4.2.1). Catalysed by purine-nucleoside phosphorylase: IJ22_23830, IJ22_23840; purine/pyrimidine-nucleoside phosphorylase: IJ22_37960.
- Sulfate <=> Adenylyl sulfate. ATP + Sulfate <=> Diphosphate + Adenylyl sulfate (R00529, EC 2.7.7.4). Catalysed by sulfate adenylyltransferase: IJ22_46180.
- L-Asparagine <=> L-Aspartate. ATP + L-Aspartate + L-Glutamine + H2O <=> AMP + Diphosphate + L-Asparagine + L-Glutamate (R00578, EC 6.3.5.4). Catalysed by asparagine synthase (glutamine-hydrolysing): IJ22_02910, IJ22_29080, IJ22_38310.
- N-Acetylornithine <=> L-Ornithine. N-Acetylornithine + H2O <=> Acetate + L-Ornithine (R00669, EC 3.5.1.16). Catalysed by acetylornithine deacetylase: IJ22_26430.
- Ethanol <=> Acetaldehyde. Ethanol + NAD+ <=> Acetaldehyde + NADH + H+ (R00754, EC 1.1.1.1). Catalysed by S-(hydroxymethyl)glutathione dehydrogenase / alcohol dehydrogenase: IJ22_21770; alcohol dehydrogenase, propanol-preferring: IJ22_29340.
- 5-Phosphoribosylamine <=> 5-Phospho-alpha-D-ribose 1-diphosphate. 5-Phosphoribosylamine + Diphosphate + L-Glutamate <=> L-Glutamine + 5-Phospho-alpha-D-ribose 1-diphosphate + H2O (R01072, EC 2.4.2.14). Catalysed by amidophosphoribosyltransferase: IJ22_50600.
- L-Leucine <=> 4-Methyl-2-oxopentanoate. L-Leucine + 2-Oxoglutarate <=> 4-Methyl-2-oxopentanoate + L-Glutamate (R01090, EC 2.6.1.42). Catalysed by branched-chain amino acid aminotransferase: IJ22_28490.
- Butanoyl-CoA <=> Crotonoyl-CoA. Butanoyl-CoA + FAD <=> FADH2 + Crotonoyl-CoA (R01175, EC 1.3.8.7). Catalysed by acyl-CoA dehydrogenase: IJ22_14590, IJ22_27010.
- alpha-D-Glucose <=> beta-D-Glucose (R01602, EC 5.1.3.3). Catalysed by aldose 1-epimerase: IJ22_05270.
- beta-D-Glucose <=> beta-D-Glucose 6-phosphate. ATP + beta-D-Glucose <=> ADP + beta-D-Glucose 6-phosphate (R01600, EC 2.7.1.2). Catalysed by glucokinase: IJ22_40760.
- Apo-[acyl-carrier protein] <=> Acyl-carrier protein. CoA + Apo-[acyl-carrier protein] <=> Adenosine 3',5'-bisphosphate + Acyl-carrier protein (R01625, EC 2.7.8.7). Catalysed by holo-[acyl-carrier protein] synthase: IJ22_39230.
- alpha-D-Glucose <=> alpha-D-Glucose 6-phosphate. ATP + alpha-D-Glucose <=> ADP + alpha-D-Glucose 6-phosphate (R01786, EC 2.7.1.2). Catalysed by glucokinase: IJ22_40760.
- N-Acetylornithine <=> N-Acetyl-L-glutamate 5-semialdehyde. N-Acetylornithine + 2-Oxoglutarate <=> N-Acetyl-L-glutamate 5-semialdehyde + L-Glutamate (R02283, EC 2.6.1.11). Catalysed by acetylornithine/N-succinyldiaminopimelate aminotransferase: IJ22_41590.
- N6-Acetyl-LL-2,6-diaminoheptanedioate <=> LL-2,6-Diaminoheptanedioate. N6-Acetyl-LL-2,6-diaminoheptanedioate + H2O <=> Acetate + LL-2,6-Diaminoheptanedioate (R02733, EC 3.5.1.47). Catalysed by N-acetyldiaminopimelate deacetylase: IJ22_10130.
- (R,R)-Butane-2,3-diol <=> (R)-Acetoin. (R,R)-Butane-2,3-diol + NAD+ <=> (R)-Acetoin + NADH + H+ (R02946, EC 1.1.1.4). Catalysed by (R,R)-butanediol dehydrogenase / meso-butanediol dehydrogenase / diacetyl reductase: IJ22_03950, IJ22_26500, IJ22_26630.
- (S)-3-Hydroxybutanoyl-CoA <=> Crotonoyl-CoA. (S)-3-Hydroxybutanoyl-CoA <=> Crotonoyl-CoA + H2O (R03026, EC 4.2.1.150). Catalysed by short-chain-enoyl-CoA hydratase: IJ22_14510, IJ22_27030, IJ22_33170, IJ22_33380.
- (S)-2-Methylbutanoyl-CoA <=> 2-Methylbut-2-enoyl-CoA. (S)-2-Methylbutanoyl-CoA + Acceptor <=> 2-Methylbut-2-enoyl-CoA + Reduced acceptor (R03172, EC 1.3.8.7). Catalysed by acyl-CoA dehydrogenase: IJ22_14590, IJ22_27010.
- Links (S)-2-Methylbutanoyl-CoA and CoA. (S)-2-Methylbutanoyl-CoA + Enzyme N6-(dihydrolipoyl)lysine <=> CoA + [Dihydrolipoyllysine-residue (2-methylpropanoyl)transferase] S-(2-methylbutanoyl)dihydrolipoyllysine (R03174, EC 2.3.1.168). Catalysed by 2-oxoisovalerate dehydrogenase E2 component (dihydrolipoyl transacylase): IJ22_23970.
- 5-Phosphoribosylamine <=> 5'-Phosphoribosylglycinamide. ATP + 5-Phosphoribosylamine + Glycine <=> ADP + Orthophosphate + 5'-Phosphoribosylglycinamide (R04144, EC 6.3.4.13). Catalysed by phosphoribosylamine---glycine ligase: IJ22_50650.
- 5'-Phosphoribosylglycinamide <=> 5'-Phosphoribosyl-N-formylglycinamide. 10-Formyltetrahydrofolate + 5'-Phosphoribosylglycinamide <=> Tetrahydrofolate + 5'-Phosphoribosyl-N-formylglycinamide (R04325, EC 2.1.2.2). Catalysed by phosphoribosylglycinamide formyltransferase 1: IJ22_50620.
- 5'-Phosphoribosyl-N-formylglycinamide <=> 2-(Formamido)-N1-(5'-phosphoribosyl)acetamidine. ATP + 5'-Phosphoribosyl-N-formylglycinamide + L-Glutamine + H2O <=> ADP + Orthophosphate + 2-(Formamido)-N1-(5'-phosphoribosyl)acetamidine + L-Glutamate (R04463, EC 6.3.5.3). Catalysed by phosphoribosylformylglycinamidine synthase subunit PurS: IJ22_50570; phosphoribosylformylglycinamidine synthase subunit PurQ / glutaminase: IJ22_50580; phosphoribosylformylglycinamidine synthase subunit PurL: IJ22_50590.
- 2-(Formamido)-N1-(5'-phosphoribosyl)acetamidine <=> Aminoimidazole ribotide. ATP + 2-(Formamido)-N1-(5'-phosphoribosyl)acetamidine <=> ADP + Orthophosphate + Aminoimidazole ribotide (R04208, EC 6.3.3.1). Catalysed by phosphoribosylformylglycinamidine cyclo-ligase: IJ22_50610.
- Aminoimidazole ribotide <=> 5-Carboxyamino-1-(5-phospho-D-ribosyl)imidazole. ATP + Aminoimidazole ribotide + HCO3- <=> ADP + Orthophosphate + 5-Carboxyamino-1-(5-phospho-D-ribosyl)imidazole (R07404, EC 6.3.4.18). Catalysed by 5-(carboxyamino)imidazole ribonucleotide synthase: IJ22_50540.
- 5-Carboxyamino-1-(5-phospho-D-ribosyl)imidazole <=> 1-(5-Phospho-D-ribosyl)-5-amino-4-imidazolecarboxylate (R07405, EC 5.4.99.18). Catalysed by 5-(carboxyamino)imidazole ribonucleotide mutase: IJ22_50530.
- 1-(5-Phospho-D-ribosyl)-5-amino-4-imidazolecarboxylate <=> 1-(5'-Phosphoribosyl)-5-amino-4-(N-succinocarboxamide)-imidazole. ATP + 1-(5-Phospho-D-ribosyl)-5-amino-4-imidazolecarboxylate + L-Aspartate <=> ADP + Orthophosphate + 1-(5'-Phosphoribosyl)-5-amino-4-(N-succinocarboxamide)-imidazole (R04591, EC 6.3.2.6). Catalysed by phosphoribosylaminoimidazole-succinocarboxamide synthase: IJ22_50560.
- 1-(5'-Phosphoribosyl)-5-amino-4-(N-succinocarboxamide)-imidazole <=> 1-(5'-Phosphoribosyl)-5-amino-4-imidazolecarboxamide. 1-(5'-Phosphoribosyl)-5-amino-4-(N-succinocarboxamide)-imidazole <=> Fumarate + 1-(5'-Phosphoribosyl)-5-amino-4-imidazolecarboxamide (R04559, EC 4.3.2.2). Catalysed by adenylosuccinate lyase: IJ22_50550.
- 1-(5'-Phosphoribosyl)-5-amino-4-imidazolecarboxamide <=> 1-(5'-Phosphoribosyl)-5-formamido-4-imidazolecarboxamide. 10-Formyltetrahydrofolate + 1-(5'-Phosphoribosyl)-5-amino-4-imidazolecarboxamide <=> Tetrahydrofolate + 1-(5'-Phosphoribosyl)-5-formamido-4-imidazolecarboxamide (R04560, EC 2.1.2.3). Catalysed by phosphoribosylaminoimidazolecarboxamide formyltransferase / IMP cyclohydrolase: IJ22_50630.
- 5'-Phosphoribosylglycinamide <=> 5'-Phosphoribosyl-N-formylglycinamide. Formate + ATP + 5'-Phosphoribosylglycinamide <=> ADP + Orthophosphate + 5'-Phosphoribosyl-N-formylglycinamide (R06974, EC 6.3.1.21). Catalysed by phosphoribosylglycinamide formyltransferase 2: IJ22_20680.
- 2-Octaprenyl-6-methoxy-1,4-benzoquinone <=> 2-Octaprenyl-3-methyl-6-methoxy-1,4-benzoquinone. 2-Octaprenyl-6-methoxy-1,4-benzoquinone + S-Adenosyl-L-methionine <=> 2-Octaprenyl-3-methyl-6-methoxy-1,4-benzoquinone + S-Adenosyl-L-homocysteine (R04990). Catalysed by demethylmenaquinone methyltransferase / 2-methoxy-6-polyprenyl-1,4-benzoquinol methylase: IJ22_23040.
- meso-2,3-Butanediol <=> (S)-Acetoin. meso-2,3-Butanediol + NAD+ <=> (S)-Acetoin + NADH + H+ (R10504, EC 1.1.1.-). Catalysed by (R,R)-butanediol dehydrogenase / meso-butanediol dehydrogenase / diacetyl reductase: IJ22_03950, IJ22_26500, IJ22_26630.
- UDP-glucose <=> D-Glucose 1-phosphate. UTP + D-Glucose 1-phosphate <=> Diphosphate + UDP-glucose (R00289, EC 2.7.7.9). Catalysed by UTP--glucose-1-phosphate uridylyltransferase: IJ22_03270, IJ22_19880.
- D-Fructose <=> D-Fructose 6-phosphate. ATP + D-Fructose <=> ADP + D-Fructose 6-phosphate (R00760, EC 2.7.1.4). Catalysed by fructokinase: IJ22_08550.
- Sucrose <=> D-Fructose. Sucrose + H2O <=> D-Fructose + D-Glucose (R00801, EC 3.2.1.20). Catalysed by alpha-glucosidase: IJ22_49680.
- (S)-3-Methyl-2-oxopentanoic acid + Enzyme N6-(lipoyl)lysine <=> [Dihydrolipoyllysine-residue (2-methylpropanoyl)transferase] S-(2-methylbutanoyl)dihydrolipoyllysine + CO2 (R04225, EC 1.2.4.4). Catalysed by 2-oxoisovalerate dehydrogenase E1 component subunit alpha: IJ22_23990; 2-oxoisovalerate dehydrogenase E1 component subunit beta: IJ22_23980.
- Enzyme N6-(dihydrolipoyl)lysine + NAD+ <=> Enzyme N6-(lipoyl)lysine + NADH + H+ (R07618, EC 1.8.1.4). Catalysed by dihydrolipoyl dehydrogenase: IJ22_24000, IJ22_26490, IJ22_27040, IJ22_27650, IJ22_36220.

## Other genes on the map
- IJ22_16130: nitric oxide synthase [K00491; EC 1.14.14.47]
- IJ22_25420: pyruvate phosphate dikinase [K01006; EC 2.7.9.1]
- IJ22_12130: phosphate acyltransferase [K03621; EC 2.3.1.274]

Name of this pathway: Biosynthesis of secondary metabolites - Paenibacillus naphthalenovorans
KEGG pathway pnp01110

## Modules complete in this genome
- Lysine biosynthesis, DAP aminotransferase pathway, aspartate => lysine (M00527)
- Valine/isoleucine biosynthesis, pyruvate => valine / 2-oxobutanoate => isoleucine (M00019)
- Cysteine biosynthesis, serine => cysteine (M00021)
- Shikimate pathway, phosphoenolpyruvate + erythrose-4P => chorismate (M00022)
- Riboflavin biosynthesis, plants and bacteria, GTP => riboflavin/FMN/FAD (M00125)
- C10-C20 isoprenoid biosynthesis, bacteria (M00364)
- Histidine biosynthesis, PRPP => histidine (M00026)
- Glyoxylate cycle (M00012)
- Pantothenate biosynthesis, valine/L-aspartate => pantothenate (M00119)
- Threonine biosynthesis, aspartate => homoserine => threonine (M00018)
- Heme biosynthesis, plants and bacteria, glutamate => heme (M00121)
- C5 isoprenoid biosynthesis, non-mevalonate pathway (M00096)
- Leucine biosynthesis, 2-oxoisovalerate => 2-oxoisocaproate (M00432)

## Related pathways
- Glycolysis / Gluconeogenesis; Citrate cycle (TCA cycle); Pentose phosphate pathway; Ascorbate and aldarate metabolism; Steroid biosynthesis; Ubiquinone and other terpenoid-quinone biosynthesis; Arginine biosynthesis; Purine metabolism; Alanine, aspartate and glutamate metabolism; Glycine, serine and threonine metabolism; Monobactam biosynthesis; Cysteine and methionine metabolism; Valine, leucine and isoleucine degradation; Valine, leucine and isoleucine biosynthesis; Lysine biosynthesis; Carbapenem biosynthesis; Histidine metabolism; Tryptophan metabolism; Phenylalanine, tyrosine and tryptophan biosynthesis; Novobiocin biosynthesis; Cyanoamino acid metabolism; Starch and sucrose metabolism; Streptomycin biosynthesis; Glycerophospholipid metabolism; alpha-Linolenic acid metabolism; Glyoxylate and dicarboxylate metabolism; Butanoate metabolism; Riboflavin metabolism; Pantothenate and CoA biosynthesis; Porphyrin metabolism; Terpenoid backbone biosynthesis; Sesquiterpenoid and triterpenoid biosynthesis; Biosynthesis of various other secondary metabolites; Biosynthesis of various antibiotics; Biosynthesis of various plant secondary metabolites
